TCA cycle VI (Helicobacter) in an organism or community that the file does not name
Subsystem of output (mishakula-group/BioEMMA_article), a genome-scale metabolic model of an organism or community that the file does not name. It holds 28 reactions and 19 genes.

1. (S)-Malate:oxygen oxidoreductase (rxn00264_c0), EC 1.1.5.4
   O2 + L-Malate -> H2O2 + Oxaloacetate  (cytosol)
   Genes: BJKHBEAE_01097

2. acetyl-CoA:oxaloacetate C-acetyltransferase (thioester-hydrolysing) (rxn00256_c0), EC 2.3.3.3, 2.3.3.16, 2.3.3.1
   H2O + Acetyl-CoA + Oxaloacetate -> H+ + CoA + Citrate  (cytosol)
   Genes: BJKHBEAE_03347 or BJKHBEAE_03647

3. citrate hydroxymutase (rxn00973_c0), EC 4.2.1.3
   Citrate <-> Isocitrate  (cytosol)
   Genes: BJKHBEAE_00632 or BJKHBEAE_01609 or BJKHBEAE_02924 or BJKHBEAE_03348

4. Isocitrate:NADP+ oxidoreductase (decarboxylating) (rxn00198_c0), EC 1.1.1.42
   NADP + Isocitrate -> CO2 + NADPH + 2-Oxoglutarate  (cytosol)
   Genes: BJKHBEAE_01409

5. 2-oxoglutarate synthase (rxn31312_c0), EC 1.2.7.3
   H+ + CO2 + Succinyl-CoA + 2 Reducedferredoxin <-> 2-Oxoglutarate + CoA + 2 Oxidizedferredoxin  (cytosol)

6. Isocitrate:NADP+ oxidoreductase (decarboxylating) (rxn01387_c0), EC 1.1.1.42
   NADP + Isocitrate <-> H+ + NADPH + Oxalosuccinate  (cytosol)
   Genes: BJKHBEAE_01409

7. oxalosuccinate carboxy-lyase (2-oxoglutarate-forming) (rxn00199_c0), EC 1.1.1.42
   H+ + Oxalosuccinate -> CO2 + 2-Oxoglutarate  (cytosol)
   Genes: BJKHBEAE_01409

8. Isocitrate:NADP+ oxidoreductase (rxn15278_c0), EC 1.1.1.42
   NADP + D-threo-Isocitric acid <-> H+ + NADPH + Oxalosuccinate  (cytosol)
   Genes: BJKHBEAE_01409

9. Isocitrate:NADP+ oxidoreductase (rxn15279_c0), EC 1.1.1.42
   NADP + D-erythro-Isocitric acid <-> H+ + NADPH + Oxalosuccinate  (cytosol)
   Genes: BJKHBEAE_01409

10. isocitrate hydro-lyase (cis-aconitate-forming) (rxn01388_c0), EC 4.2.1.3
   Isocitrate <-> H2O + cis-Aconitate  (cytosol)
   Genes: BJKHBEAE_00632 or BJKHBEAE_01609 or BJKHBEAE_02924 or BJKHBEAE_03348

11. citrate hydro-lyase (cis-aconitate-forming) (rxn00974_c0), EC 4.2.1.3
   Citrate <-> H2O + cis-Aconitate  (cytosol)
   Genes: BJKHBEAE_00632 or BJKHBEAE_01609 or BJKHBEAE_02924 or BJKHBEAE_03348

12. isocitrate hydro-lyase (cis-aconitate-forming) (rxn15280_c0), EC 4.2.1.3
   D-threo-Isocitric acid <-> H2O + cis-Aconitate  (cytosol)
   Genes: BJKHBEAE_00632 or BJKHBEAE_01609 or BJKHBEAE_02924 or BJKHBEAE_03348

13. isocitrate hydro-lyase (cis-aconitate-forming) (rxn15281_c0), EC 4.2.1.3
   D-erythro-Isocitric acid <-> H2O + cis-Aconitate  (cytosol)
   Genes: BJKHBEAE_00632 or BJKHBEAE_01609 or BJKHBEAE_02924 or BJKHBEAE_03348

14. citrate hydroxymutase (rxn15171_c0), EC 4.2.1.3
   Citrate <-> D-threo-Isocitric acid  (cytosol)
   Genes: BJKHBEAE_00632 or BJKHBEAE_01609 or BJKHBEAE_02924 or BJKHBEAE_03348

15. Isocitrate:NADP+ oxidoreductase (decarboxylating) (rxn15022_c0), EC 1.1.1.42
   NADP + D-threo-Isocitric acid -> CO2 + NADPH + 2-Oxoglutarate  (cytosol)
   Genes: BJKHBEAE_01409

16. citrate hydroxymutase (rxn15172_c0), EC 4.2.1.3
   Citrate <-> D-erythro-Isocitric acid  (cytosol)
   Genes: BJKHBEAE_00632 or BJKHBEAE_01609 or BJKHBEAE_02924 or BJKHBEAE_03348

17. Isocitrate:NADP+ oxidoreductase (decarboxylating) (rxn15023_c0), EC 1.1.1.42
   NADP + D-erythro-Isocitric acid -> CO2 + NADPH + 2-Oxoglutarate  (cytosol)
   Genes: BJKHBEAE_01409

18. (S)-malate hydro-lyase (fumarate-forming) (rxn00799_c0), EC 4.2.1.2
   L-Malate <-> H2O + Fumarate  (cytosol)
   Genes: BJKHBEAE_00381 or BJKHBEAE_00382 or BJKHBEAE_01810 or BJKHBEAE_01828 or BJKHBEAE_02390

19. fumarate reductase (rxn08527_c0), EC 1.3.5.1
   Fumarate + Menaquinol 8 -> Succinate + Menaquinone 8  (cytosol)
   Genes: (BJKHBEAE_01130 or BJKHBEAE_01844 or BJKHBEAE_01845 or BJKHBEAE_03643) and BJKHBEAE_01842 and BJKHBEAE_01843

20. fumarate reductase complex (i.e. FRD, involved in anaerobic respiration, repressed in aerobic respiration) (rxn09272_c0), EC 1.3.5.1
   Succinate + Ubiquinone-8 -> Fumarate + Ubiquinol-8  (cytosol)
   Genes: (BJKHBEAE_01130 or BJKHBEAE_01844 or BJKHBEAE_01845 or BJKHBEAE_03643) and BJKHBEAE_01842 and BJKHBEAE_01843

21. fumarate reductase (rxn08528_c0), EC 1.3.5.1
   Fumarate + 2-Demethylmenaquinol 8 -> Succinate + 2-Demethylmenaquinone 8  (cytosol)
   Genes: (BJKHBEAE_01130 or BJKHBEAE_01844 or BJKHBEAE_01845 or BJKHBEAE_03643) and BJKHBEAE_01842 and BJKHBEAE_01843

22. Succinic dehydrogenase (rxn09417_c0), EC 1.3.5.1
   Succinate + Ubiquinone-6 -> Fumarate + Ubiquinol-6  (cytosol)
   Genes: (BJKHBEAE_01130 or BJKHBEAE_01844 or BJKHBEAE_01845 or BJKHBEAE_03643) and BJKHBEAE_01842 and BJKHBEAE_01843

23. fumarate reductase (rxn10619_c0), EC 1.3.5.1
   Fumarate + Menaquinol6 -> Succinate + Menaquinone6  (cytosol)
   Genes: (BJKHBEAE_01130 or BJKHBEAE_01844 or BJKHBEAE_01845 or BJKHBEAE_03643) and BJKHBEAE_01842 and BJKHBEAE_01843

24. succinate dehydrogenase (menaquinol 7:0 proton) (rxn13706_c0), EC 1.3.5.1
   Fumarate [cytosol] + mql7 [extracellular space] <-> Succinate [cytosol] + Menaquinone 7 [extracellular space]
   Genes: (BJKHBEAE_01130 or BJKHBEAE_01844 or BJKHBEAE_01845 or BJKHBEAE_03643) and BJKHBEAE_01842 and BJKHBEAE_01843

25. MDH4 (rxn10985_c0), EC 1.1.5.4
   L-Malate + Menaquinone6 -> Oxaloacetate + Menaquinol6  (cytosol)
   Genes: BJKHBEAE_01097

26. succinate dehydrogenase (methylmenaquinol 7: 0proton) (rxn13707_c0), EC 1.3.5.1
   Fumarate [cytosol] + methymenaquinol 7 [extracellular space] -> Succinate [cytosol] + methylmenaquinone 7 [extracellular space]
   Genes: (BJKHBEAE_01130 or BJKHBEAE_01844 or BJKHBEAE_01845 or BJKHBEAE_03643) and BJKHBEAE_01842 and BJKHBEAE_01843

27. Malate dehydrogenase (menaquinone 8 as acceptor) (rxn08901_c0), EC 1.1.5.4
   L-Malate + Menaquinone 8 -> Oxaloacetate + Menaquinol 8  (cytosol)
   Genes: BJKHBEAE_01097

28. FAD-dependent malate dehydrogenase (rxn08900_c0), EC 1.1.5.4
   L-Malate + Ubiquinone-8 -> Oxaloacetate + Ubiquinol-8  (cytosol)
   Genes: BJKHBEAE_01097